Fructose and mannose metabolism - Stutzerimonas stutzeri A1501
KEGG pathway psa00051
Organism: Stutzerimonas stutzeri A1501 (Prokaryotes > Bacteria > other Gammaproteobacteria > Stutzerimonas)
Projected from a reference pathway through KEGG orthologs, so not all of it need apply to this organism.
Class: Metabolism > Carbohydrate metabolism

## GDP-Man biosynthesis, Fru-6P => GDP-Man (module M01000, complete in this genome)
1. D-Fructose 6-phosphate <=> D-Mannose 6-phosphate. D-Mannose 6-phosphate <=> D-Fructose 6-phosphate (R00772, EC 5.3.1.8). Catalysed by mannose-1-phosphate guanylyltransferase / mannose-6-phosphate isomerase: algA (PST_1169).
2. D-Mannose 6-phosphate <=> D-Mannose 1-phosphate (R01818, EC 5.4.2.8). Catalysed by phosphomannomutase / phosphoglucomutase: PST_0470.
3. D-Mannose 1-phosphate => GDP-mannose. GTP + D-Mannose 1-phosphate <=> Diphosphate + GDP-mannose (R00885, EC 2.7.7.13). Catalysed by mannose-1-phosphate guanylyltransferase / mannose-6-phosphate isomerase: algA.

## Further reactions
* D-Fructose => D-Fructose 6-phosphate. ATP + D-Fructose <=> ADP + D-Fructose 6-phosphate (R00760, EC 2.7.1.4). Catalysed by fructokinase: mtlZ (PST_2188).
* D-Fructose 6-phosphate => D-Fructose 1,6-bisphosphate. ATP + D-Fructose 6-phosphate <=> ADP + D-Fructose 1,6-bisphosphate (R00756, EC 2.7.1.11). Catalysed by 6-phosphofructokinase 2: PST_2404.
* D-Fructose 1,6-bisphosphate => D-Fructose 6-phosphate. D-Fructose 1,6-bisphosphate + H2O <=> D-Fructose 6-phosphate + Orthophosphate (R00762, EC 3.1.3.11). Catalysed by fructose-1,6-bisphosphatase I: fbp (PST_0324).
* D-Fructose 1,6-bisphosphate <=> D-Glyceraldehyde 3-phosphate. D-Fructose 1,6-bisphosphate <=> Glycerone phosphate + D-Glyceraldehyde 3-phosphate (R01068, EC 4.1.2.13). Catalysed by fructose-bisphosphate aldolase, class II: fda (PST_3916).
* D-Glyceraldehyde 3-phosphate <=> Glycerone phosphate (R01015, EC 5.3.1.1). Catalysed by triosephosphate isomerase (TIM): tpiA (PST_3316).
* D-Fructose 1-phosphate <=> Glycerone phosphate + D-Glyceraldehyde (R02568, EC 4.1.2.13). Catalysed by fructose-bisphosphate aldolase, class II: fda.
* D-Fructose 1-phosphate => D-Fructose 1,6-bisphosphate. ATP + D-Fructose 1-phosphate <=> ADP + D-Fructose 1,6-bisphosphate (R13203, EC 2.7.1.56). Catalysed by 1-phosphofructokinase: fruK (PST_0989).
* D-Fructose => D-Fructose 1-phosphate. Protein N(pi)-phospho-L-histidine + D-Fructose <=> Protein histidine + D-Fructose 1-phosphate (R03232, EC 2.7.1.202). Catalysed by fructose PTS system EIIBC or EIIC component: fruA (PST_0990).
* L-Fucose => L-Fucono-1,5-lactone. L-Fucose + NAD+ <=> L-Fucono-1,5-lactone + NADH + H+ (R08926, EC 1.1.1.122). Catalysed by D-threo-aldose 1-dehydrogenase: PST_2004.
* Mannitol <=> D-Fructose. Mannitol + NAD+ <=> D-Fructose + NADH + H+ (R00868, EC 1.1.1.67). Catalysed by mannitol 2-dehydrogenase: uxuB (PST_2194).

## Modules complete in this genome
* GDP-Man biosynthesis, Fru-6P => GDP-Man (M01000)
